One subsystem of Pseudomonas putida KT2440 merged with RP_model_1_4 (brsynth/rptools), a genome-scale metabolic model of Pseudomonas putida KT2440: 3 reactions and 3 genes.

1. R63B5848B, EC 2.7.1.1, 2.7.1.2
   ATP + D-glucose => H(+) + D-glucopyranose 6-phosphate + ADP  (cytoplasm)
   Genes: Q88P42_PSEPK
   Rhea 17825, 17826; KEGG R00299; MetaNetX MNXR100612

2. RF9C3EA19, EC 5.4.2.2, 5.4.2.5, 5.4.2.8
   D-glucopyranose 6-phosphate <=> D-glucopyranose 1-phosphate(2-)  (cytoplasm)
   Genes: Q88LZ9_PSEPK
   KEGG R08639; MetaNetX MNXR102548

3. R77CEF789, EC 2.7.7.64, 2.7.7.9
   diphosphate + UDP-D-glucose <=> H(+) + UTP + D-glucopyranose 1-phosphate(2-)  (cytoplasm)
   Genes: Q88GA4_PSEPK
   Rhea 19889, 19890; KEGG R00289; MetaNetX MNXR143121

Genes: Q88P42_PSEPK, Q88GA4_PSEPK, Q88LZ9_PSEPK

Subsystem: kegg:Starch and sucrose metabolism